One subsystem of model (kaist-sbml/gem), a genome-scale metabolic model of Streptomyces coelicolor A3(2): 7 reactions and 7 genes.

reaction | equation | compartment | EC | gene rule | PMID
dihydrofolate reductase | NADPH + H+ + 7,8-Dihydrofolate <-> NADP+ + 5,6,7,8-Tetrahydrofolate | cytoplasm | 1.5.1.3 | - | -
methylenetetrahydrofolate dehydrogenase (NADP) | NADP+ + 5,10-Methylenetetrahydrofolate <-> NADPH + 5,10-Methenyltetrahydrofolate | cytoplasm | 1.5.1.5 | SCO4824 | -
methenyltetrahydrofolate cyclohydrolase | 5,10-Methenyltetrahydrofolate + H2O <-> H+ + 10-Formyltetrahydrofolate | cytoplasm | 1.5.1.15, 3.5.4.9 | SCO4824 | -
formyltetrahydrofolate deformylase | 10-Formyltetrahydrofolate + H2O -> 5,6,7,8-Tetrahydrofolate + Formate + H+ | cytoplasm | 3.5.1.10 | SCO4403 | -
Tetrahydrofolate aminomethyltransferase | 5,10-Methenyltetrahydrofolate + H2O -> H+ + 5-Formyltetrahydrofolate | cytoplasm | 2.1.2.10 | SCO4837 or SCO5470 or SCO5364 | -
Aminomethyltransferase | H+ + 5-Formyltetrahydrofolate -> 5,10-Methenyltetrahydrofolate + H2O | cytoplasm | 2.1.2.10 | SCO3183 | -
5,10-methylenetetrahydrofolate reductase (NADH) | 2 H+ + 5,10-Methylenetetrahydrofolate + NADH -> 5-Methyltetrahydrofolate + NAD+ | cytoplasm | 1.5.1.20 | SCO2103 | -

Genes: SCO3183, SCO4403, SCO4824, SCO2103, SCO4837, SCO5470, SCO5364

Subsystem: One carbon pool by folate